Drug metabolism in Dorea formicigenerans ATCC 27755
Subsystem of AGORA2 Dorea formicigenerans ATCC 27755, a genome-scale metabolic model of Dorea formicigenerans ATCC 27755, version 2.01. It holds 4 reactions and 2 genes.

- Chloramphenicol + H+ + NADPH <=> H2O + NADP+ + Nitrosochloramphenicol in the cytosol. Chloramphenicol Microbiota nitroreduction, encoded by 411461.4.2340.peg.
- Clonazepam + 3 H+ + 3 NADPH <=> 7-Aminoclonazepam + 2 H2O + 3 NADP+ in the cytosol. Clonazepam Microbiota nitroreduction, encoded by 411461.4.2340.peg.
- Gemcitabine + H2O + H+ => 2,2-Difluorodeoxyuridine + Ammonium in the cytosol. Cytidine Deaminase (Gemcitabine), encoded by 411461.4.2037.peg.
- 3 H+ + 3 NADPH + Nitrazepam, Benzalin, Neozepam <=> 7-Amino Nitrozepam + 2 H2O + 3 NADP+ in the cytosol. Nitrazepam Microbiota nitroreduction, encoded by 411461.4.2340.peg.

Genes: 411461.4.2340.peg, 411461.4.2037.peg